One subsystem of KBase model GCF_001454945.1, a genome-scale metabolic model of Intestinimonas butyriciproducens: 24 reactions and 40 genes.
The model file names no subsystems; reactions are grouped by the subsystem or pathway that their identifiers have in BiGG, VMH, KEGG or MetaCyc, so a group may be only a fragment of its pathway.

1. D-galactose transport via ABC system
   H2O [cytosol] + ATP [cytosol] + Galactose [extracellular space] → ADP [cytosol] + Phosphate [cytosol] + H+ [cytosol] + Galactose [cytosol]
   Genes: IB211_RS10780 and IB211_RS10795 and IB211_RS10790 and IB211_RS10785

2. Cob(1)alamin transport via ABC system, EC 3.6.3.33
   H2O [cytosol] + ATP [cytosol] + Cbl [extracellular space] → ADP [cytosol] + Phosphate [cytosol] + H+ [cytosol] + Cbl [cytosol]
   Genes: IB211_RS06375 and IB211_RS06365 and IB211_RS06370

3. ATP phosphohydrolase (glycerol-3-phosphate-importing), EC 3.6.3.20, 7.6.2.j
   H2O [cytosol] + ATP [cytosol] + Glycerol-3-phosphate [extracellular space] → ADP [cytosol] + Phosphate [cytosol] + H+ [cytosol] + Glycerol-3-phosphate [cytosol]
   Genes: IB211_RS05410 or IB211_RS05180

4. nonpolar-amino-acid-transporting ATPase, EC 3.6.3.22
   H2O [cytosol] + ATP [cytosol] + L-Leucine [extracellular space] → ADP [cytosol] + Phosphate [cytosol] + H+ [cytosol] + L-Leucine [cytosol]
   Genes: (IB211_RS15040 and IB211_RS01285) or (IB211_RS15020 and IB211_RS01305) or (IB211_RS01295 and IB211_RS15030) or (IB211_RS01290 and IB211_RS15035) or (IB211_RS01300 and IB211_RS15025)

5. nonpolar-amino-acid-transporting ATPase, EC 3.6.3.22
   H2O [cytosol] + ATP [cytosol] + L-Methionine [extracellular space] → ADP [cytosol] + Phosphate [cytosol] + L-Methionine [cytosol] + H+ [cytosol]
   Genes: IB211_RS03805

6. ATP phosphohydrolase (taurine-importing), EC 3.6.3.36, 3.A.1.17.-
   H2O [cytosol] + ATP [cytosol] + Taurine [extracellular space] → ADP [cytosol] + Phosphate [cytosol] + H+ [cytosol] + Taurine [cytosol]
   Genes: IB211_RS02615

7. spermidine transport via ABC system, EC 3.6.3.31
   H2O [cytosol] + ATP [cytosol] + Spermidine [extracellular space] → ADP [cytosol] + Phosphate [cytosol] + H+ [cytosol] + Spermidine [cytosol]
   Genes: IB211_RS07320 and IB211_RS04440 and IB211_RS07325 and IB211_RS07330 and IB211_RS04435 and IB211_RS04450 and IB211_RS07315 and IB211_RS04445

8. D-methionine transport via ABC system, EC 7.4.2.j
   H2O [cytosol] + ATP [cytosol] + D-Methionine [extracellular space] → ADP [cytosol] + Phosphate [cytosol] + H+ [cytosol] + D-Methionine [cytosol]
   Genes: IB211_RS03805

9. ATP phosphohydrolase (polar-amino-acid-importing), EC 3.6.3.21
   H2O [cytosol] + ATP [cytosol] + L-Lysine [extracellular space] → ADP [cytosol] + Phosphate [cytosol] + L-Lysine [cytosol] + H+ [cytosol]
   Genes: IB211_RS01455

10. putrescine transport via ABC system, EC 3.6.3.31
   H2O [cytosol] + ATP [cytosol] + Putrescine [extracellular space] → ADP [cytosol] + Phosphate [cytosol] + H+ [cytosol] + Putrescine [cytosol]
   Genes: IB211_RS07320 and IB211_RS04440 and IB211_RS07325 and IB211_RS07330 and IB211_RS04435 and IB211_RS04450 and IB211_RS07315 and IB211_RS04445

11. L-arabinose transport via ABC system
   H2O [cytosol] + ATP [cytosol] + L-Arabinose [extracellular space] → ADP [cytosol] + Phosphate [cytosol] + H+ [cytosol] + L-Arabinose [cytosol]
   Genes: IB211_RS10840

12. ATP phosphohydrolase (disaccharide-importing), EC 3.6.3.18
   H2O [cytosol] + ATP [cytosol] + Amylotriose [extracellular space] → ADP [cytosol] + Phosphate [cytosol] + H+ [cytosol] + Amylotriose [cytosol]
   Genes: IB211_RS14830 and IB211_RS14835

13. Maltose-ABC transport, EC 3.6.3.18, 3.6.3.19, 3.A.1.1.-
   H2O [cytosol] + ATP [cytosol] + Maltose [extracellular space] → ADP [cytosol] + Phosphate [cytosol] + H+ [cytosol] + Maltose [cytosol]
   Genes: IB211_RS10840 or (IB211_RS14830 and IB211_RS14835)

14. acetoacetate transport via proton symport
   H+ [extracellular space] + Acetoacetate [extracellular space] ⇌ H+ [cytosol] + Acetoacetate [cytosol]
   Genes: IB211_RS15080 and IB211_RS14020 and IB211_RS14495 and IB211_RS08255

15. Butyrate transport via proton symport, reversible
   H+ [extracellular space] + Butyrate [extracellular space] ⇌ H+ [cytosol] + Butyrate [cytosol]
   Genes: IB211_RS15080 and IB211_RS14020 and IB211_RS14495 and IB211_RS08255

16. formate transport in via proton symport
   Formate [extracellular space] + H+ [extracellular space] ⇌ Formate [cytosol] + H+ [cytosol]
   Genes: IB211_RS07680

17. maltohexaose transport via ABC system
   H2O [cytosol] + ATP [cytosol] + Maltohexaose [extracellular space] → ADP [cytosol] + Phosphate [cytosol] + H+ [cytosol] + Maltohexaose [cytosol]
   Genes: IB211_RS14830 or IB211_RS14835

18. nonpolar-amino-acid-transporting ATPase, EC 3.6.3.22
   H2O [cytosol] + ATP [cytosol] + L-Isoleucine [extracellular space] → ADP [cytosol] + Phosphate [cytosol] + H+ [cytosol] + L-Isoleucine [cytosol]
   Genes: (IB211_RS15040 and IB211_RS01285) or (IB211_RS15020 and IB211_RS01305) or (IB211_RS01295 and IB211_RS15030) or (IB211_RS01290 and IB211_RS15035) or (IB211_RS01300 and IB211_RS15025)

19. ATP phosphohydrolase (polar-amino-acid-importing), EC 3.6.3.21, 7.4.2.1
   H2O [cytosol] + ATP [cytosol] + L-Glutamine [extracellular space] → ADP [cytosol] + Phosphate [cytosol] + L-Glutamine [cytosol] + H+ [cytosol]
   Genes: IB211_RS01190

20. nonpolar-amino-acid-transporting ATPase, EC 3.6.3.22
   H2O [cytosol] + ATP [cytosol] + L-Valine [extracellular space] → ADP [cytosol] + Phosphate [cytosol] + H+ [cytosol] + L-Valine [cytosol]
   Genes: (IB211_RS15040 and IB211_RS01285) or (IB211_RS15020 and IB211_RS01305) or (IB211_RS01295 and IB211_RS15030) or (IB211_RS01290 and IB211_RS15035) or (IB211_RS01300 and IB211_RS15025)

21. D-Glucose-ABC transport, EC 7.5.2.-
   H2O [cytosol] + ATP [cytosol] + D-Glucose [extracellular space] → ADP [cytosol] + Phosphate [cytosol] + D-Glucose [cytosol] + H+ [cytosol]
   Genes: IB211_RS10840

22. manganese transport in via proton symport, EC 2.A.55.-.-
   Mn2+ [extracellular space] + H+ [extracellular space] → Mn2+ [cytosol] + H+ [cytosol]

23. ornithine transport via ABC system, EC 3.6.3.21
   H2O [cytosol] + ATP [cytosol] + Ornithine [extracellular space] → ADP [cytosol] + Phosphate [cytosol] + Ornithine [cytosol] + H+ [cytosol]
   Genes: IB211_RS01455

24. arginine/ornithine antiporter
   L-Arginine [extracellular space] + Ornithine [cytosol] ⇌ L-Arginine [cytosol] + Ornithine [extracellular space]
   Genes: IB211_RS06690

Genes: IB211_RS01455, IB211_RS10780, IB211_RS10795, IB211_RS10790, IB211_RS10785, IB211_RS06375, IB211_RS06365, IB211_RS06370, IB211_RS05410, IB211_RS05180, IB211_RS15040, IB211_RS01285, IB211_RS15020, IB211_RS01305, IB211_RS01295, IB211_RS15030, IB211_RS01290, IB211_RS15035, IB211_RS01300, IB211_RS15025, IB211_RS06690, IB211_RS03805, IB211_RS02615, IB211_RS07320, IB211_RS04440, IB211_RS07325, IB211_RS07330, IB211_RS04435, IB211_RS04450, IB211_RS07315, IB211_RS04445, IB211_RS10840, IB211_RS14830, IB211_RS14835, IB211_RS15080, IB211_RS14020, IB211_RS14495, IB211_RS08255, IB211_RS07680, IB211_RS01190

Subsystem: Transport, Inner Membrane